# De Novo Triacylglycerol Biosynthesis TG(a-25:0/14:0/i-15:0) (SMP0038842, PW039746)

Organism: Homo sapiens
Category: Metabolic

## Summary
A triglyceride (TG, triacylglycerol, TAG, or triacylglyceride) is an ester derived from glycerol and three fatty acids. Triglycerides are the main constituents of body fat in humans and other animals, as well as vegetable fat. They are also present in the blood to enable the bidirectional transference of adipose fat and blood glucose from the liver, and are a major component of human skin oils. (Wikipedia) De novo biosynthesis of triglycerides is also known as the phosphatidic acid pathway, and it is mainly associated with the liver and adipose tissue. All membrane-localized enzymes are coloured dark green in the image. First, dihydroxyacetone phosphate (or glycerone phosphate) from glycolysis is used by the cytosolic enzyme glycerol-3-phosphate dehydrogenase [NAD(+)] to synthesize sn-glycerol 3-phosphate. Second, the mitochondrial outer membrane enzyme glycerol-3-phosphate acyltransferase esterifies an acyl-group to the sn-1 position of sn-glycerol 3-phosphate to form 1-acyl-sn-glycerol 3-phosphate (lysophosphatidic acid or LPA). The next three steps are localized to the endoplasmic reticulum membrane. The enzyme 1-acyl-sn-glycerol-3-phosphate acyltransferase converts LPA into phosphatidic acid (1,2-diacyl-sn-glycerol 3-phosphate) by esterifying an acyl-group to the sn-2 position of the glycerol backbone. Next, magnesium-dependent phosphatidate phosphatase catalyzes the conversion of phosphatidic acid into diacylglycerol. Last, the enzyme diacylglycerol O-acyltransferase synthesizes triacylglycerol from diacylglycerol and a fatty acyl-CoA.

## Reactions and transport
1. NADH + Dihydroxyacetone phosphate + Hydrogen Ion => NAD + Glycerol 3-phosphate; catalyst: Glycerol-3-phosphate dehydrogenase [NAD(+)], cytoplasmic (GPD1)
2. Anteisopentacosanoyl-CoA + Glycerol 3-phosphate => Coenzyme A + LPA(a-25:0/0:0); catalyst: Glycerol-3-phosphate acyltransferase 1, mitochondrial (GPAM)
3. LPA(a-25:0/0:0) + Tetradecanoyl-CoA => Coenzyme A + PA(a-25:0/14:0); catalyst: 1-acyl-sn-glycerol-3-phosphate acyltransferase alpha (AGPAT1)
4. Water + PA(a-25:0/14:0) => DG(a-25:0/14:0/0:0) + Phosphate; catalyst: Phosphatidate phosphatase LPIN1 (LPIN1)
5. Isopentadecanoyl-CoA + DG(a-25:0/14:0/0:0) => Coenzyme A + TG(a-25:0/14:0/i-15:0); catalyst: Diacylglycerol O-acyltransferase 1 (DGAT1)

## Linked pathways
Glycolysis via Dihydroxyacetone phosphate

## Proteins
Glycerol-3-phosphate acyltransferase 1, mitochondrial (GPAM, Q9HCL2); Glycerol-3-phosphate dehydrogenase [NAD(+)], cytoplasmic (GPD1, P21695); 1-acyl-sn-glycerol-3-phosphate acyltransferase alpha (AGPAT1, Q99943); Diacylglycerol O-acyltransferase 1 (DGAT1, O75907); Phosphatidate phosphatase LPIN1 (LPIN1, Q14693)

## Metabolites
Anteisopentacosanoyl-CoA; Coenzyme A; DG(a-25:0/14:0/0:0); Dihydroxyacetone phosphate; Glycerol 3-phosphate; Hydrogen Ion; Isopentadecanoyl-CoA; LPA(a-25:0/0:0); NAD; NADH; PA(a-25:0/14:0); Phosphate; TG(a-25:0/14:0/i-15:0); Tetradecanoyl-CoA; Water

## References
PMID 18238778, PMID 21873652, PMID 16214399, PMID 8944226, PMID 24549054, PMID 7772607, PMID 14702039, PMID 17974005